Bacterial chemotaxis - Yersinia enterocolitica (type O:5) YE53/03
KEGG pathway yee02030
Organism: Yersinia enterocolitica (type O:5) YE53/03 (Prokaryotes > Bacteria > Enterobacteria > Yersinia)
Derived from the reference map by orthology, which does not show that the pathway is active here.
Class: Cellular Processes > Cell motility

[Interactions and regulation (reference wiring, genes placed by orthology)]
cheA activates cheY, cheB and YE5303_24401 [cheV] by phosphorylation.
cheB activates and inhibits cheD2 group (cheD2, cheD, cheM, YE5303_03421 [mcp], YE5303_32761 [mcp], YE5303_34081 [mcp], YE5303_40381 [mcp], YE5303_29261 [tsr], YE5303_23701 [trg], YE5303_23571 [tap]) and aer by demethylation.
aer activates the complex of cheW + cheA.
cheD2 group activates the complex of cheW + cheA.
cheY acts indirectly on the complex of flaN + CheC2 + fliG.
The complex of flaN + CheC2 + fliG acts indirectly on the complex of motA + motB.
cheR activates and inhibits cheD2 group and aer by methylation.
cheZ inhibits cheY by dephosphorylation.
flaN inhibits cheY by dephosphorylation.
Maltose activates malE.
malE activates cheM.
cheM activates the complex of cheW + cheA.
D-Ribose activates prlB/YE5303_23951 [rbsB].
prlB/YE5303_23951 [rbsB] activates YE5303_23701 [trg].
YE5303_23701 [trg] activates the complex of cheW + cheA.
D-Galactose activates mglB.
mglB activates YE5303_23701 [trg].
Dipeptide activates dppA.
dppA activates YE5303_23571 [tap].
YE5303_23571 [tap] activates the complex of cheW + cheA.
Serine activates cheD/YE5303_29261 [tsr].
cheD/YE5303_29261 [tsr] activates the complex of cheW + cheA.
L-Aspartate activates cheM.

[Genes]
YE5303_03421: putative methyl-accepting chemotaxis protein [K03406]
cheD2 (YE5303_11871): putative methyl-accepting chemotaxis protein [K03406]
YE5303_32761: putative chemotactic transducer [K03406]
YE5303_34081: putative methyl-accepting chemotaxis protein [K03406]
YE5303_40381: Putative methyl-accepting chemotaxis receptor protein [K03406]
cheD (YE5303_23581): methyl-accepting chemotaxis protein [K05874]
YE5303_29261: methyl-accepting chemotaxis protein [K05874]
cheM (YE5303_39931): methyl-accepting chemotaxis protein II [K05875]
YE5303_23701: putative methyl-accepting chemotaxis protein [K05876]
YE5303_23571: methyl-accepting chemotaxis protein [K05877]
aer (YE5303_15191): putative methyl-accepting chemotaxis protein [K03776]
malE (YE5303_00141): maltose-binding periplasmic protein precursor [K10108]
YE5303_23951: ABC transporter, substrate binding component [K10439]
prlB (YE5303_40771): putative D-ribose-binding periplasmic protein precursor [K10439]
mglB (YE5303_32441): galactose-binding protein [K10540]
dppA (YE5303_39381): periplasmic dipeptide transport protein [K12368]
cheA (YE5303_23601): chemotaxis protein CheA [K03407; EC 2.7.13.3]
cheW (YE5303_23591): chemotaxis protein CheW [K03408]
cheY (YE5303_23541): chemotaxis protein CheY [K03413]
cheZ (YE5303_23531): chemotaxis protein CheZ [K03414]
cheB (YE5303_23551): protein-glutamate methylesterase [K03412; EC 3.1.1.61, 3.5.1.44]
YE5303_24401: putative chemotaxis protein [K03415]
cheR (YE5303_23561): chemotaxis protein methyltransferase [K00575; EC 2.1.1.80]
fliG (YE5303_23221): flagellar motor switch protein FliG [K02410]
CheC2 (YE5303_23281): flagellar motor switch protein FliM [K02416]
flaN (YE5303_23291): flagellar motor switch protein FliN [K02417]
motA (YE5303_23621): chemotaxis MotA protein [K02556]
motB (YE5303_23611): chemotaxis MotB protein [K02557]
